One subsystem of AGORA2 Streptococcus pneumoniae BS397, a genome-scale metabolic model of Streptococcus pneumoniae BS397, version 2.01: 22 reactions and 15 genes.

- 2 ATP + L-glutamine + H2O + Bicarbonate -> 2 ADP + Carbamoyl phosphate + L-glutamate + 2 H+ + phosphate in the cytosol. Carbamoyl-Phosphate Synthase (Glutamine-Hydrolysing) (EC 6.3.5.5), encoded by 512767.4.1148_1.peg or 512767.4.1149_4.peg.
- L-aspartate + Carbamoyl phosphate -> N-Carbamoyl-L-aspartate + H+ + phosphate in the cytosol. aspartate carbamoyltransferase (EC 2.1.3.2), encoded by 512767.4.1150_5.peg.
- (S)-dihydroorotate + H2O <-> N-Carbamoyl-L-aspartate + H+ in the cytosol. Dihydroorotase (EC 3.5.2.3), encoded by 512767.4.2152_6.peg.
- ATP + L-glutamine + H2O + UTP -> ADP + CTP + L-glutamate + 2 H+ + phosphate in the cytosol. CTP Synthase (Glutamine) (EC 6.3.4.2), encoded by 512767.4.1739_19.peg.
- (S)-dihydroorotate + Fumarate -> Orotate + Succinate in the cytosol. Fumarate dependent DHORD (EC 1.3.98.1), encoded by 512767.4.986_9.peg.
- Orotate + 5-Phospho-alpha-D-ribose 1-diphosphate -> Orotidine 5-phosphate + Diphosphate in the cytosol. Orotidine-5-phosphate pyrophosphate phosphoribosyltransferase (EC 2.4.2.10), encoded by 512767.4.922_13.peg.
- H+ + Orotidine 5-phosphate -> CO2 + UMP in the cytosol. Orotidine-5-Phosphate Decarboxylase (EC 4.1.1.23), encoded by 512767.4.921_14.peg.
- ATP + Uridine -> ADP + H+ + UMP in the cytosol. Uridine Kinase (ATP:Uridine) (EC 2.7.1.213, 2.7.1.48), encoded by CGSSPBS397_RS17385.
- Cytidine + dCTP -> CMP + dCDP + H+ in the cytosol. cytidine kinase (dCTP:Cytidine) (EC 2.7.1.48), encoded by CGSSPBS397_RS17385.
- Cytidine + dUTP -> CMP + dUDP + H+ in the cytosol. cytidine kinase (dUTP:Cytidine) (EC 2.7.1.48), encoded by CGSSPBS397_RS17385.
- Cytidine + dATP -> CMP + dADP + H+ in the cytosol. cytidine kinase (dATP:Cytidine) (EC 2.7.1.48), encoded by CGSSPBS397_RS17385.
- Cytidine + dGTP -> CMP + dGDP + H+ in the cytosol. cytidine kinase (dGTP:Cytidine) (EC 2.7.1.48), encoded by CGSSPBS397_RS17385.
- Cytidine + dTTP -> CMP + dTDP + H+ in the cytosol. cytidine kinase (dTTP:Cytidine) (EC 2.7.1.48), encoded by CGSSPBS397_RS17385.
- GTP + Uridine -> GDP + H+ + UMP in the cytosol. uridine kinase (GTP:Uridine) (EC 2.7.1.48), encoded by CGSSPBS397_RS17385.
- ITP(3-) + Uridine -> H+ + IDP(3-) + UMP in the cytosol. uridine kinase (ITP:Uridine) (EC 2.7.1.48), encoded by CGSSPBS397_RS17385.
- Uridine + UTP -> H+ + UDP + UMP in the cytosol. uridine kinase (UTP:Uridine) (EC 2.7.1.48), encoded by CGSSPBS397_RS17385.
- dCTP + Uridine -> dCDP + H+ + UMP in the cytosol. uridine kinase (dCTP:Uridine) (EC 2.7.1.48), encoded by CGSSPBS397_RS17385.
- dUTP + Uridine -> dUDP + H+ + UMP in the cytosol. uridine kinase (dUTP:Uridine) (EC 2.7.1.48), encoded by CGSSPBS397_RS17385.
- dATP + Uridine -> dADP + H+ + UMP in the cytosol. uridine kinase (dATP:Uridine) (EC 2.7.1.48), encoded by CGSSPBS397_RS17385.
- dGTP + Uridine -> dGDP + H+ + UMP in the cytosol. uridine kinase (dGTP:Uridine) (EC 2.7.1.48), encoded by CGSSPBS397_RS17385.
- dTTP + Uridine -> dTDP + H+ + UMP in the cytosol. uridine kinase (dTTP:Uridine) (EC 2.7.1.48), encoded by CGSSPBS397_RS17385.
- alpha-D-Ribose 5-phosphate + uracil <-> H2O + Pseudouridine 5-phosphate in the cytosol. yUMP synthetase (EC 4.2.1.70), encoded by (CGSSPBS397_RS17400 and CGSSPBS397_RS14440) or (unknown gene and CGSSPBS397_RS15785 and (CGSSPBS397_RS16615 or CGSSPBS397_RS14025) and unknown gene and CGSSPBS397_RS19595 and unknown gene).

Genes: 512767.4.1150_5.peg, 512767.4.1148_1.peg, 512767.4.1149_4.peg, 512767.4.1739_19.peg, 512767.4.986_9.peg, 512767.4.2152_6.peg, 512767.4.921_14.peg, 512767.4.922_13.peg, CGSSPBS397_RS17385, CGSSPBS397_RS17400, CGSSPBS397_RS14440, CGSSPBS397_RS15785, CGSSPBS397_RS16615, CGSSPBS397_RS14025, CGSSPBS397_RS19595

Subsystem: Pyrimidine synthesis